Pathway: Butanoate metabolism - Klebsiella pneumoniae subsp. pneumoniae KPNIH27
KEGG pathway kpz00650
Organism: Klebsiella pneumoniae subsp. pneumoniae KPNIH27 (Prokaryotes > Bacteria > Enterobacteria > Klebsiella)
Projected from a reference pathway through KEGG orthologs, so not all of it need apply to this organism.
Only part of this genome's gene assignments is listed here.
Class: Metabolism > Carbohydrate metabolism

## GABA (gamma-Aminobutyrate) shunt (module M00027, partly present)
Step 1: L-Glutamate => 4-Aminobutanoate. Reaction R00261.
Step 2: 4-Aminobutanoate <=> Succinate semialdehyde. 4-Aminobutanoate + 2-Oxoglutarate <=> Succinate semialdehyde + L-Glutamate (R01648, EC 2.6.1.19). Catalysed by 4-aminobutyrate aminotransferase: KPNIH27_23740; 4-aminobutyrate aminotransferase / (S)-3-amino-2-methylpropionate transaminase / 5-aminovalerate transaminase: KPNIH27_04760.
Step 3: Succinate semialdehyde => Succinate. Succinate semialdehyde + NAD+ + H2O <=> Succinate + NADH + H+ (R00713, EC 1.2.1.16). Catalysed by succinate-semialdehyde dehydrogenase / glutarate-semialdehyde dehydrogenase: KPNIH27_03060, gabD (KPNIH27_04765), gabD (KPNIH27_08910), KPNIH27_26635, KPNIH27_29420. Alternatively: Succinate semialdehyde + NADP+ + H2O <=> Succinate + NADPH + H+ (R00714, EC 1.2.1.16, 1.2.1.79). Catalysed by succinate-semialdehyde dehydrogenase / glutarate-semialdehyde dehydrogenase: KPNIH27_03060, gabD, KPNIH27_26635, KPNIH27_29420.

## Further reactions
- Acetyl-CoA <=> Acetoacetyl-CoA. 2 Acetyl-CoA <=> CoA + Acetoacetyl-CoA (R00238, EC 2.3.1.9). Catalysed by acetyl-CoA C-acetyltransferase: KPNIH27_12770, KPNIH27_14525, KPNIH27_21000.
- Acetoacetate <=> Acetoacetyl-CoA. Succinyl-CoA + Acetoacetate <=> Succinate + Acetoacetyl-CoA (R00410, EC 2.8.3.5). Catalysed by 3-oxoacid CoA-transferase subunit A: KPNIH27_14515; 3-oxoacid CoA-transferase subunit B: KPNIH27_14520.
- Succinate <=> Fumarate. Quinone + Succinate <=> Hydroquinone + Fumarate (R02164, EC 1.3.5.1). Catalysed by succinate dehydrogenase flavoprotein subunit: sdhA (KPNIH27_07325); succinate dehydrogenase iron-sulfur subunit: sdhB (KPNIH27_07330); succinate dehydrogenase cytochrome b subunit: sdhC (KPNIH27_07315); succinate dehydrogenase membrane anchor subunit: sdhD (KPNIH27_07320); succinate dehydrogenase flavoprotein subunit: KPNIH27_02035; succinate dehydrogenase iron-sulfur subunit: KPNIH27_02030; succinate dehydrogenase subunit C: KPNIH27_02025; succinate dehydrogenase subunit D: KPNIH27_02020.
- (R)-Malate <=> Pyruvate. (R)-Malate + NAD+ <=> Pyruvate + CO2 + NADH + H+ (R00215, EC 1.1.1.83). Catalysed by tartrate dehydrogenase/decarboxylase / D-malate dehydrogenase: KPNIH27_08925.
- Pyruvate => Acetyl-CoA. Acetyl-CoA + Formate <=> CoA + Pyruvate (R00212, EC 2.3.1.54). Catalysed by formate C-acetyltransferase: KPNIH27_08550, KPNIH27_15960.
- Pyruvate => (S)-2-Acetolactate. (S)-2-Acetolactate + CO2 <=> 2 Pyruvate (R00226, EC 2.2.1.6). Catalysed by acetolactate synthase II small subunit: ilvM (KPNIH27_00640).
- (S)-2-Acetolactate => (R)-Acetoin. (S)-2-Acetolactate <=> (R)-Acetoin + CO2 (R02948, EC 4.1.1.5). Catalysed by acetolactate decarboxylase: KPNIH27_14550.
- (R)-Acetoin <=> (R,R)-Butane-2,3-diol. (R,R)-Butane-2,3-diol + NAD+ <=> (R)-Acetoin + NADH + H+ (R02946, EC 1.1.1.4). Catalysed by meso-butanediol dehydrogenase / (S,S)-butanediol dehydrogenase / diacetyl reductase: KPNIH27_06605, KPNIH27_14560, KPNIH27_29425.
- Diacetyl => (R)-Acetoin. (R)-Acetoin + NAD+ <=> Diacetyl + NADH + H+ (R02855, EC 1.1.1.303). Catalysed by meso-butanediol dehydrogenase / (S,S)-butanediol dehydrogenase / diacetyl reductase: KPNIH27_06605, KPNIH27_14560, KPNIH27_29425.
- Diacetyl => (S)-Acetoin. Diacetyl + NADH + H+ <=> (S)-Acetoin + NAD+ (R09078, EC 1.1.1.304). Catalysed by meso-butanediol dehydrogenase / (S,S)-butanediol dehydrogenase / diacetyl reductase: KPNIH27_06605, KPNIH27_14560, KPNIH27_29425.
- (S)-Acetoin <=> (S,S)-Butane-2,3-diol. (S,S)-Butane-2,3-diol + NAD+ <=> (S)-Acetoin + NADH + H+ (R03707, EC 1.1.1.76). Catalysed by meso-butanediol dehydrogenase / (S,S)-butanediol dehydrogenase / diacetyl reductase: KPNIH27_06605, KPNIH27_14560, KPNIH27_29425.
- Pyruvate => Acetyl-CoA. 2 Reduced ferredoxin + Acetyl-CoA + CO2 + 2 H+ <=> 2 Oxidized ferredoxin + Pyruvate + CoA (R01196, EC 1.2.7.1). Catalysed by pyruvate-ferredoxin/flavodoxin oxidoreductase: KPNIH27_11370.
- Butanal => Butanoyl-CoA. Butanal + CoA + NAD+ <=> Butanoyl-CoA + NADH + H+ (R01172, EC 1.2.1.10). Catalysed by acetaldehyde dehydrogenase / alcohol dehydrogenase: KPNIH27_15260; acetaldehyde dehydrogenase: KPNIH27_14845.
- Crotonoyl-CoA <=> (S)-3-Hydroxybutanoyl-CoA. (S)-3-Hydroxybutanoyl-CoA <=> Crotonoyl-CoA + H2O (R03026, EC 4.2.1.17). Catalysed by enoyl-CoA hydratase: KPNIH27_11575; 3-hydroxyacyl-CoA dehydrogenase / enoyl-CoA hydratase / 3-hydroxybutyryl-CoA epimerase: fadJ (KPNIH27_18120); 3-hydroxyacyl-CoA dehydrogenase / enoyl-CoA hydratase / 3-hydroxybutyryl-CoA epimerase / enoyl-CoA isomerase: fadB (KPNIH27_01015).
- (S)-3-Hydroxybutanoyl-CoA <=> Acetoacetyl-CoA. (S)-3-Hydroxybutanoyl-CoA + NAD+ <=> Acetoacetyl-CoA + NADH + H+ (R01975, EC 1.1.1.35). Catalysed by 3-hydroxyacyl-CoA dehydrogenase / enoyl-CoA hydratase / 3-hydroxybutyryl-CoA epimerase: fadJ; 3-hydroxyacyl-CoA dehydrogenase / enoyl-CoA hydratase / 3-hydroxybutyryl-CoA epimerase / enoyl-CoA isomerase: fadB.
- (S)-3-Hydroxybutanoyl-CoA <=> (R)-3-Hydroxybutanoyl-CoA (R03276, EC 5.1.2.3). Catalysed by 3-hydroxyacyl-CoA dehydrogenase / enoyl-CoA hydratase / 3-hydroxybutyryl-CoA epimerase: fadJ; 3-hydroxyacyl-CoA dehydrogenase / enoyl-CoA hydratase / 3-hydroxybutyryl-CoA epimerase / enoyl-CoA isomerase: fadB.
- Glutaconyl-1-CoA => Crotonoyl-CoA. Glutaconyl-1-CoA <=> Crotonoyl-CoA + CO2 (R03028, EC 1.3.8.6, 7.2.4.5). Catalysed by carboxybiotin decarboxylase: KPNIH27_22425.
- meso-2,3-Butanediol <=> (R)-Acetoin. meso-2,3-Butanediol + NAD+ <=> (R)-Acetoin + NADH + H+ (R10505, EC 1.1.1.-). Catalysed by meso-butanediol dehydrogenase / (S,S)-butanediol dehydrogenase / diacetyl reductase: KPNIH27_06605, KPNIH27_14560, KPNIH27_29425.
